Bacillus_thermoamylovorans (opencobra/cobratoolbox): Nucleotide interconversion
Organism: Caldibacillus thermoamylovorans
61 reactions and 35 genes.

reaction | equation | compartment | EC | gene rule | PMID
ADAD: deoxycytidine kinase | ATP + Deoxycytidine <=> H+ + ADP + dCMP | cytosol | - | - | -
CYTK2: cytidylate kinase (dCMP) | ATP + dCMP <=> ADP + dCDP | cytosol | 2.7.4.13, 2.7.4.14, 2.7.4.25 | g.239847.CDS.2776 | -
NDPK7: nucleoside-diphosphate kinase (ATP:dCDP) | ATP + dCDP <=> ADP + dCTP | cytosol | 2.7.4.6 | g.239847.CDS.2483 | -
ADK1: adenylate kinase | ATP + AMP <=> 2 ADP | cytosol | 2.7.4.3 | g.239847.CDS.17 | -
ADNCYC: adenylate cyclase | ATP => Diphosphate + 3',5'-cyclic AMP(1-) | cytosol | 4.6.1.1 | g.239847.CDS.1662 or g.239847.CDS.1662 | -
ADPRDP: ADPribose diphosphatase | H2O + ADPribose => 2 H+ + AMP + alpha-D-Ribose 5-phosphate | cytosol | 3.6.1.13 | g.239847.CDS.2461 | -
BPNT: 3',5'-bisphosphate nucleotidase | H2O + adenosine 3',5'-bismonophosphate(4-) => phosphate + AMP | cytosol | 3.1.3.7, 3.1.3.97 | - | -
CYTDK1: ATPcytidine 5-phosphotransferase | ATP + Cytidine => H+ + ADP + CMP | cytosol | 2.7.1.213, 2.7.1.48 | g.239847.CDS.2053 | -
CYTDK2: cytidine kinase (GTP) | GTP + Cytidine => H+ + GDP + CMP | cytosol | 2.7.1.213, 2.7.1.48 | g.239847.CDS.2053 | -
CYTK1: cytidylate kinase (CMP) | ATP + CMP <=> ADP + CDP | cytosol | 2.7.4.14, 2.7.4.25 | g.239847.CDS.2776 | -
NDPK3: nucleoside-diphosphate kinase (ATP:CDP) | ATP + CDP <=> ADP + CTP | cytosol | 2.7.4.6 | g.239847.CDS.2483 | -
RNTR3: ribonucleoside-triphosphate reductase (CTP) | Reduced thioredoxin + CTP => H2O + Oxidized thioredoxin + dCTP | cytosol | 1.17.4.2 | g.239847.CDS.339 | -
RNDR3: ribonucleoside-diphosphate reductase (CDP) | Reduced thioredoxin + CDP => H2O + Oxidized thioredoxin + dCDP | cytosol | 1.17.4.1 | g.239847.CDS.907 or g.239847.CDS.950 | -
DURIK1: deoxyuridine kinase (ATP:Deoxyuridine) | ATP + Deoxyuridine => H+ + ADP + dUMP | cytosol | 2.7.1.145, 2.7.1.21 | g.239847.CDS.3519 | -
TMDS: thymidylate synthase | dUMP + 5,10-Methylenetetrahydrofolate => 7,8-Dihydrofolate + dTMP | cytosol | 2.1.1.45 | g.239847.CDS.2745 | -
DTMPK: dTMP kinase | ATP + dTMP => ADP + dTDP | cytosol | 2.7.4.12, 2.7.4.13, 2.7.4.9 | g.239847.CDS.1032 or g.239847.CDS.620 | -
NDPK4: nucleoside-diphosphate kinase (ATP:dTDP) | ATP + dTDP <=> ADP + dTTP | cytosol | 2.7.4.6 | g.239847.CDS.2483 | -
NTPP7: Nucleoside triphosphate pyrophosphorylase (dttp) | H2O + dTTP => H+ + Diphosphate + dTMP | cytosol | 3.6.1.19, 3.6.1.9 | - | -
URIDK3: ATP:dUMP phosphotransferase | ATP + dUMP <=> ADP + dUDP | cytosol | - | g.239847.CDS.1969 | -
NDPK6: Nucleoside-diphosphate kinase (ATP:dUDP) | ATP + dUDP <=> ADP + dUTP | cytosol | 2.7.4.6 | g.239847.CDS.2483 | -
DURIPP: deoxyuridine phosphorylase | phosphate + Deoxyuridine <=> 2-Deoxy-D-ribose 1-phosphate + uracil | cytosol | 2.4.2.1, 2.4.2.2, 2.4.2.3 | (g.239847.CDS.925 or g.239847.CDS.341 or g.239847.CDS.2609) or g.239847.CDS.2160 | -
NDPK1: nucleoside-diphosphate kinase (ATP:GDP) | ATP + GDP <=> ADP + GTP | cytosol | 2.7.4.6 | g.239847.CDS.2483 | -
NDPK2: nucleoside-diphosphate kinase (ATP:UDP) | ATP + UDP <=> ADP + UTP | cytosol | 2.7.4.6 | g.239847.CDS.2483 | -
CTPS1: CTP synthase (NH3) | Ammonium + ATP + UTP => 2 H+ + ADP + phosphate + CTP | cytosol | 6.3.4.2 | g.239847.CDS.3200 or g.239847.CDS.888 | -
CYTDK4: UTPcytidine 5-phosphotransferase | UTP + Cytidine => H+ + UDP + CMP | cytosol | - | g.239847.CDS.2053 | -
RNTR4: ribonucleoside-triphosphate reductase (UTP) | Reduced thioredoxin + UTP => H2O + Oxidized thioredoxin + dUTP | cytosol | 1.17.4.2 | g.239847.CDS.339 | -
NTD7: 5'-nucleotidase (AMP) | H2O + AMP => phosphate + Adenosine | cytosol | 3.1.3.5 | g.239847.CDS.3591 or g.239847.CDS.3083 | -
ADNK1: adenosine kinase | ATP + Adenosine => H+ + ADP + AMP | cytosol | 2.7.1.20, 2.7.1.74 | g.239847.CDS.2403 | -
PUNP1: purine-nucleoside phosphorylase (Adenosine) | phosphate + Adenosine <=> Adenine + alpha-D-Ribose 1-phosphate | cytosol | 2.4.2.1 | g.239847.CDS.925 or g.239847.CDS.341 or g.239847.CDS.2609 | -
ADD: adenine deaminase | H2O + H+ + Adenine => Ammonium + Hypoxanthine | cytosol | 3.5.4.2 | g.239847.CDS.2590 or g.239847.CDS.262 | -
PUNP7: purine-nucleoside phosphorylase (Xanthosine) | phosphate + xanthosine <=> alpha-D-Ribose 1-phosphate + Xanthine | cytosol | 2.4.2.-, 2.4.2.1 | g.239847.CDS.341 or g.239847.CDS.2609 or g.239847.CDS.925 | -
RNDR1: ribonucleoside-diphosphate reductase (ADP) | ADP + Reduced thioredoxin => H2O + Oxidized thioredoxin + dADP | cytosol | 1.17.4.1 | g.239847.CDS.907 or g.239847.CDS.950 | -
GK2: guanylate kinase (GMPdATP) | GMP + dATP <=> GDP + dADP | cytosol | 2.7.4.8 | g.239847.CDS.1969 | -
NDPK8: Nucleoside-diphosphate kinase (ATP:dADP) | ATP + dADP <=> ADP + dATP | cytosol | 2.7.4.6 | g.239847.CDS.2483 | -
r0345: ATP:AMP phosphotransferase Purine metabolism EC:2.7.4.11 | ATP + dAMP(2-) <=> ADP + dADP | cytosol | - | g.239847.CDS.17 | -
RNDR2: ribonucleoside-diphosphate reductase (GDP) | GDP + Reduced thioredoxin => H2O + Oxidized thioredoxin + dGDP | cytosol | 1.17.4.1 | g.239847.CDS.907 or g.239847.CDS.950 | -
DGK1: deoxyguanylate kinase (dGMP:ATP) | ATP + dGMP <=> ADP + dGDP | cytosol | 2.7.4.12, 2.7.4.13, 2.7.4.8 | g.239847.CDS.1969 or g.239847.CDS.1969 | -
NDPK5: Nucleoside-diphosphate kinase (ATP:dGDP) | ATP + dGDP <=> ADP + dGTP | cytosol | 2.7.4.6 | g.239847.CDS.2483 | -
NTPTP1: Nucleoside triphosphate tripolyhydrolase | H2O + dGTP => triphosphate(5-) + Deoxyguanosine | cytosol | 3.1.5.1 | g.239847.CDS.3384 | -
r0456: ATP:deoxyguanosine 5-phosphotransferase Purine metabolism EC:2.7.1.113 | ATP + Deoxyguanosine => H+ + ADP + dGMP | cytosol | - | (g.239847.CDS.445 and g.239847.CDS.445) or g.239847.CDS.445 | -
NTD8: 5'-nucleotidase (dGMP) | H2O + dGMP => phosphate + Deoxyguanosine | cytosol | 3.1.3.5, 3.1.3.89 | g.239847.CDS.3083 or g.239847.CDS.3591 | -
ADK2: adenylate kinase (Inorganic triphosphate) | AMP + triphosphate(5-) <=> ADP + Diphosphate | cytosol | 2.7.4.3 | g.239847.CDS.17 | -
RNDR4: ribonucleoside-diphosphate reductase (UDP) | Reduced thioredoxin + UDP => H2O + Oxidized thioredoxin + dUDP | cytosol | 1.17.4.1 | g.239847.CDS.907 or g.239847.CDS.950 | -
RNTR1: ribonucleoside-triphosphate reductase (ATP) | ATP + Reduced thioredoxin => H2O + Oxidized thioredoxin + dATP | cytosol | 1.17.4.2 | g.239847.CDS.339 | -
RNTR2: ribonucleoside-triphosphate reductase (GTP) | GTP + Reduced thioredoxin => H2O + Oxidized thioredoxin + dGTP | cytosol | 1.17.4.2 | g.239847.CDS.339 | -
SADT: sulfate adenylyltransferase | H+ + ATP + sulfate => Diphosphate + 5'-adenylyl sulfate(2-) | cytosol | 2.7.7.4 | g.239847.CDS.691 | -
ADSK: adenylyl-sulfate kinase | ATP + 5'-adenylyl sulfate(2-) => H+ + ADP + (2R,3S,4R,5R)-5-(6-amino-9H-purin-9-yl)-4-hydroxy-2-({[(sulfonatooxy)phosphinato]oxy}methyl)oxolan-3-yl phosphate | cytosol | 2.7.1.25 | g.239847.CDS.415 | -
TMDK1: thymidine kinase (ATP:thymidine) | ATP + Thymidine => H+ + ADP + dTMP | cytosol | 2.7.1.145, 2.7.1.21 | g.239847.CDS.3519 | -
UMPK: UMP kinase | ATP + UMP <=> ADP + UDP | cytosol | 2.7.4.14, 2.7.4.22, 2.7.4.4 | g.239847.CDS.17 or g.239847.CDS.1969 | -
ADSS: adenylosuccinate synthase | GTP + L-aspartate(1-) + IMP => 2 H+ + phosphate + GDP + N6-(1,2-Dicarboxyethyl)-AMP | cytosol | 6.3.4.4 | g.239847.CDS.3077 | -
CYTDK3: ITPcytidine 5-phosphotransferase | Cytidine + ITP(3-) => H+ + CMP + IDP(3-) | cytosol | - | g.239847.CDS.2776 | -
NDPK9: nucleoside-diphosphate kinase (ATP:IDP) | ATP + IDP(3-) <=> ADP + ITP(3-) | cytosol | 2.7.4.6 | g.239847.CDS.2483 | -
DADNK: deoxyadenosine kinase | ATP + 2-deoxyadenosine => H+ + ADP + dAMP(2-) | cytosol | 2.7.1.145, 2.7.1.74, 2.7.1.76 | g.239847.CDS.445 and g.239847.CDS.445 | -
NTD6: 5'-nucleotidase (dAMP) | H2O + dAMP(2-) => phosphate + 2-deoxyadenosine | cytosol | 3.1.3.5, 3.1.3.89 | g.239847.CDS.3083 or g.239847.CDS.3591 | -
GK1: guanylate kinase (GMP:ATP) | ATP + GMP <=> ADP + GDP | cytosol | 2.7.4.8 | g.239847.CDS.1969 or g.239847.CDS.1969 | -
GMPR: GMP reductase | 2 H+ + NADPH + GMP => Ammonium + NADP+ + IMP | cytosol | 1.7.1.7 | g.239847.CDS.1828 | -
IMPD: IMP dehydrogenase | H2O + NAD+ + IMP => H+ + NADH + Xanthosine 5'-phosphate | cytosol | 1.1.1.205 | g.239847.CDS.991 or g.239847.CDS.1859 | -
GMPS2: GMP synthase | H2O + ATP + L-glutamine + Xanthosine 5'-phosphate => 2 H+ + L-glutamate(1-) + AMP + Diphosphate + GMP | cytosol | 6.3.5.2 | g.239847.CDS.338 | -
NTD9: 5'-nucleotidase (GMP) | H2O + GMP => phosphate + Guanosine | cytosol | 3.1.3.5 | g.239847.CDS.3083 or g.239847.CDS.3591 | -
r1384: Guanosine aminohydrolase EC:3.5.4.15 | H2O + H+ + Guanosine <=> Ammonium + xanthosine | cytosol | 3.5.4.15 | g.239847.CDS.2029 | -
NTD10: 5'-nucleotidase (XMP) | H2O + Xanthosine 5'-phosphate => phosphate + xanthosine | cytosol | 3.1.3.5 | g.239847.CDS.3083 or g.239847.CDS.3591 | -

Genes: g.239847.CDS.2590, g.239847.CDS.262, g.239847.CDS.17, g.239847.CDS.1662, g.239847.CDS.2403, g.239847.CDS.2461, g.239847.CDS.415, g.239847.CDS.3077, g.239847.CDS.3200, g.239847.CDS.888, g.239847.CDS.2053, g.239847.CDS.2776, g.239847.CDS.445, g.239847.CDS.1969, g.239847.CDS.1032, g.239847.CDS.620, g.239847.CDS.3519, g.239847.CDS.925, g.239847.CDS.341, g.239847.CDS.2609, g.239847.CDS.2160, g.239847.CDS.1828, g.239847.CDS.338, g.239847.CDS.991, g.239847.CDS.1859, g.239847.CDS.2483, g.239847.CDS.3083, g.239847.CDS.3591, g.239847.CDS.3384, g.239847.CDS.907, g.239847.CDS.950, g.239847.CDS.339, g.239847.CDS.691, g.239847.CDS.2745, g.239847.CDS.2029